One subsystem of ModelinRefCondition_anth_c (bgoli/cbmpy-dev), a genome-scale metabolic model of an organism or community that the file does not name: 12 reactions.
The model file names no subsystems; reactions are grouped by the subsystem or pathway that their identifiers have in BiGG, VMH, KEGG or MetaCyc, so a group may be only a fragment of its pathway.

reaction | equation | compartment | EC | gene rule | PMID
2-amino-4-hydroxy-6-hydroxymethyldihydropteridine diphosphokinase | ATP + 2-Amino-4-hydroxy-6-hydroxymethyl-7,8-dihydropteridine -> H+ + AMP + 2-Amino-4-hydroxy-6-hydroxymethyl-7,8-dihydropteridine diphosphate | cytosol | - | - | -
dihydropteroate synthase | 2-Amino-4-hydroxy-6-hydroxymethyl-7,8-dihydropteridine diphosphate + 4-Aminobenzoate -> Diphosphate + Dihydropteroate | cytosol | 2.5.1.15 | - | -
aminomethyltransferase | H+ + 5-Formyltetrahydrofolate <-> H2O + 5,10-Methenyltetrahydrofolate | cytosol | - | - | -
methenyltetrahydrofolate cyclohydrolase | H2O + 5,10-Methenyltetrahydrofolate <-> H+ + 10-Formyltetrahydrofolate | cytosol | 1.5.1.15, 3.5.4.9 | - | -
formyltetrahydrofolate deformylase | H2O + 10-Formyltetrahydrofolate -> H+ + 5,6,7,8-Tetrahydrofolate + Formate | cytosol | 3.5.1.10 | - | -
formate-tetrahydrofolate ligase | ATP + 5,6,7,8-Tetrahydrofolate + Formate -> ADP + Phosphate + 10-Formyltetrahydrofolate | cytosol | 6.3.4.3 | - | -
Glycine Cleavage System | NAD+ + 5,6,7,8-Tetrahydrofolate + Glycine -> NADH + CO2 + Ammonium + 5,10-Methylenetetrahydrofolate | cytosol | 1.4.4.2, 1.8.1.4, 2.1.2.10 | - | -
5,10-methylenetetrahydrofolate reductase (NADH) | 2 H+ + NADH + 5,10-Methylenetetrahydrofolate -> NAD+ + 5-Methyltetrahydrofolate | cytosol | 1.5.1.20 | - | -
methylenetetrahydrofolate dehydrogenase (NADP) | NADP+ + 5,10-Methylenetetrahydrofolate -> NADPH + 5,10-Methenyltetrahydrofolate | cytosol | 1.5.1.5 | - | -
methylenetetrahydrofolate dehydrogenase (NAD) | NAD+ + 5,10-Methylenetetrahydrofolate -> NADH + 5,10-Methenyltetrahydrofolate | cytosol | 1.5.1.15 | - | -
Tetrahydrofolate_L-glutamate gamma-ligase (ADP-forming) | ATP + L-Glutamate + 5,6,7,8-Tetrahydrofolate <-> ADP + H+ + Phosphate + Tetrahydrofolyl-[Glu](2) | cytosol | 6.3.2.17 | - | -
Glycolaldehyde dehydrogenase | NAD+ + H2O + Glycolaldehyde -> 2 H+ + NADH + Glycolate | cytosol | 1.2.1.21 | - | -

Subsystem: Folate Metabolism